EMBL GEMs Afipia birgiae 34632: Arginine and proline metabolism
Organism: Afipia birgiae 34632
34 reactions and 27 genes.
The model file names no subsystems; reactions are grouped by the subsystem or pathway that their identifiers have in BiGG, VMH, KEGG or MetaCyc, so a group may be only a fragment of its pathway.

1. Acetylornithine deacetylase, EC 3.5.1.16
   N2-Acetyl-L-ornithine + H2O → Acetate + Ornithine  (cytosol)
   Genes: WP_019199438.1

2. Ornithine carbamoyltransferase, EC 2.1.3.3
   Carbamoyl phosphate + Ornithine ⇌ L-Citrulline + H+ + Phosphate  (cytosol)
   Genes: WP_019198861.1

3. Argininosuccinate synthase, EC 6.3.4.5
   L-Aspartate + ATP + L-Citrulline → AMP + N(omega)-(L-Arginino)succinate + H+ + Diphosphate  (cytosol)
   Genes: WP_019199158.1

4. Argininosuccinate lyase, EC 4.3.2.1
   N(omega)-(L-Arginino)succinate ⇌ L-Arginine + Fumarate  (cytosol)
   Genes: WP_019199158.1 or WP_019199977.1

5. Arginine succinyltransferase, EC 2.3.1.109
   L-Arginine + Succinyl-CoA → CoA + H+ + N2-Succinyl-L-arginine  (cytosol)

6. Succinylarginine dihydrolase, EC 3.5.3.23
   2 H+ + 2 H2O + N2-Succinyl-L-arginine → CO2 + 2 Ammonium + N2-Succinyl-L-ornithine  (cytosol)
   Genes: WP_040426951.1

7. Succinylornithine transaminase, EC 2.6.1.81
   2-Oxoglutarate + N2-Succinyl-L-ornithine → L-Glutamate + N2-Succinyl-L-glutamate 5-semialdehyde  (cytosol)
   Genes: WP_040426951.1

8. N-acetylglutamate synthase, EC 2.3.1.1
   Acetyl-CoA + L-Glutamate → N-Acetyl-L-glutamate + CoA + H+  (cytosol)
   Genes: WP_040426751.1

9. Acetylglutamate kinase, EC 2.7.2.8
   N-Acetyl-L-glutamate + ATP → N-Acetyl-L-glutamyl 5-phosphate + ADP  (cytosol)
   Genes: WP_019199688.1

10. N-acetyl-g-glutamyl-phosphate reductase, EC 1.2.1.38
   N-Acetyl-L-glutamate 5-semialdehyde + NADP+ + Phosphate ⇌ N-Acetyl-L-glutamyl 5-phosphate + H+ + NADPH  (cytosol)

11. Acetylornithine transaminase, EC 2.6.1.11
   N2-Acetyl-L-ornithine + 2-Oxoglutarate ⇌ N-Acetyl-L-glutamate 5-semialdehyde + L-Glutamate  (cytosol)
   Genes: WP_040426951.1 or WP_082773589.1

12. N-acetylornithine deacetylase
   N-Acetyl-L-glutamate 5-semialdehyde + H2O → Acetate + L-Glutamate 5-semialdehyde  (cytosol)
   Genes: WP_019199438.1

13. L-glutamate 5-semialdehyde dehydratase (spontaneous)
   L-Glutamate 5-semialdehyde → 1-Pyrroline-5-carboxylate + H+ + H2O  (cytosol)
   Genes: none (spontaneous)

14. 1-pyrroline-5-carboxylate dehydrogenase, EC 1.5.1.12
   1-Pyrroline-5-carboxylate + 2 H2O + NAD+ → L-Glutamate + H+ + NADH  (cytosol)
   Genes: WP_019199801.1

15. Glutamate 5-kinase, EC 2.7.2.11
   ATP + L-Glutamate → ADP + L-Glutamate 5-phosphate  (cytosol)
   Genes: WP_019199400.1

16. Glutamate-5-semialdehyde dehydrogenase, EC 1.2.1.41
   L-Glutamate 5-phosphate + H+ + NADPH → L-Glutamate 5-semialdehyde + NADP+ + Phosphate  (cytosol)
   Genes: WP_019199399.1

17. Pyrroline-5-carboxylate reductase, EC 1.5.1.2
   1-Pyrroline-5-carboxylate + 2 H+ + NADPH → NADP+ + L-Proline  (cytosol)
   Genes: WP_040427488.1

18. Proline dehydrogenase, EC 1.5.99.8
   FAD + L-Proline → 1-Pyrroline-5-carboxylate + FADH2 + H+  (cytosol)
   Genes: WP_019199801.1

19. Succinylglutamic semialdehyde dehydrogenase, EC 1.2.1.71
   H2O + NAD+ + N2-Succinyl-L-glutamate 5-semialdehyde → 2 H+ + NADH + N2-Succinyl-L-glutamate  (cytosol)

20. Succinylglutamate desuccinylase, EC 3.5.1.96
   H2O + N2-Succinyl-L-glutamate → L-Glutamate + Succinate  (cytosol)

21. Ornithine cyclodeaminase, EC 4.3.1.12
   Ornithine → Ammonium + L-Proline  (cytosol)
   Genes: WP_019198507.1

22. Ornithine Decarboxylase, EC 4.1.1.17
   H+ + Ornithine → CO2 + Putrescine  (cytosol)
   Genes: WP_019200050.1

23. Putrescine Transaminase, EC 2.6.1.82
   2-Oxoglutarate + Putrescine → 4-Aminobutanal + L-Glutamate  (cytosol)
   Genes: WP_082773589.1

24. Aminobutyraldehyde dehydrogenase, EC 1.2.1.3
   4-Aminobutanal + H2O + NAD+ → 4-Aminobutanoate + 2 H+ + NADH  (cytosol)
   Genes: WP_040425851.1

25. 4-aminobutyrate transaminase, EC 2.6.1.19
   4-Aminobutanoate + 2-Oxoglutarate → L-Glutamate + Succinic semialdehyde  (cytosol)
   Genes: WP_040426951.1

26. Gamma-hydroxybutyrate dehydrogenase (NADH), EC 1.1.1.61
   H+ + NADH + Succinic semialdehyde ⇌ Gamma-hydroxybutyrate + NAD+  (cytosol)
   Genes: WP_040427094.1

27. Succinate-semialdehyde dehydrogenase (NAD), EC 1.2.1.24
   H2O + NAD+ + Succinic semialdehyde → 2 H+ + NADH + Succinate  (cytosol)
   Genes: WP_019196150.1 or WP_040427094.1

28. Succinate-semialdehyde dehydrogenase (NADP), EC 1.2.1.79
   H2O + NADP+ + Succinic semialdehyde → 2 H+ + NADPH + Succinate  (cytosol)
   Genes: WP_019196150.1 or WP_019196198.1 or WP_040426160.1

29. Spermidine synthase, EC 2.5.1.16
   S-Adenosylmethioninamine + Putrescine → 5-Methylthioadenosine + H+ + Spermidine  (cytosol)
   Genes: WP_019197416.1 or WP_019200111.1

30. Methylthioadenosine nucleosidase, EC 3.2.2.9
   5-Methylthioadenosine + H2O → 5-Methylthio-D-ribose + Adenine  (cytosol)
   Genes: WP_019199683.1

31. Ornithine transaminase, EC 2.6.1.13
   2-Oxoglutarate + Ornithine → L-Glutamate + L-Glutamate 5-semialdehyde  (cytosol)
   Genes: WP_019195388.1 or WP_082773589.1

32. Adenosylmethionine decarboxylase, EC 4.1.1.50
   S-Adenosyl-L-methionine + H+ → S-Adenosylmethioninamine + CO2  (cytosol)
   Genes: WP_019200110.1

33. Agmatinase, EC 3.5.3.11
   Agmatine + H2O → Putrescine + Urea  (cytosol)
   Genes: WP_019198218.1

34. Carbamoyl-phosphate synthase (glutamine-hydrolysing), EC 6.3.5.5
   2 ATP + L-Glutamine + H2O + Bicarbonate → 2 ADP + Carbamoyl phosphate + L-Glutamate + 2 H+ + Phosphate  (cytosol)
   Genes: WP_019195609.1 or (WP_019195604.1 and WP_019195609.1)